# Cardiolipin Biosynthesis CL(8:0/17:0/a-17:0/a-21:0) (SMP0224107)

Organism: Homo sapiens
Category: Metabolite Pathway / Metabolic

## Summary
Cardiolipin (CL) is an important component of the inner mitochondrial membrane where it constitutes about 20% of the total lipid composition. It is essential for the optimal function of numerous enzymes that are involved in mitochondrial energy metabolism (Wikipedia). Cardiolipin biosynthesis occurs mainly in the mitochondria, but there also exists an alternative synthesis route for CDP-diacylglycerol that takes place in the endoplasmic reticulum. This second route may supplement this pathway. All membrane-localized enzymes are coloured dark green in the image. First, dihydroxyacetone phosphate (or glycerone phosphate) from glycolysis is used by the cytosolic enzyme glycerol-3-phosphate dehydrogenase [NAD(+)] to synthesize sn-glycerol 3-phosphate. Second, the mitochondrial outer membrane enzyme glycerol-3-phosphate acyltransferase esterifies an acyl-group to the sn-1 position of sn-glycerol 3-phosphate to form 1-acyl-sn-glycerol 3-phosphate (lysophosphatidic acid or LPA). Third, the enzyme 1-acyl-sn-glycerol-3-phosphate acyltransferase converts LPA into phosphatidic acid (PA or 1,2-diacyl-sn-glycerol 3-phosphate) by esterifying an acyl-group to the sn-2 position of the glycerol backbone. PA is then transferred to the inner mitochondrial membrane to continue cardiolipin synthesis. Fourth, magnesium-dependent phosphatidate cytidylyltransferase catalyzes the conversion of PA into CDP-diacylglycerol. Fifth, CDP-diacylglycerol--glycerol-3-phosphate 3-phosphatidyltransferase synthesizes phosphatidylglycerophosphate (PGP). Sixth, phosphatidylglycerophosphatase and protein-tyrosine phosphatase dephosphorylates PGP to form phosphatidylglycerol (PG). Last, cardiolipin synthase catalyzes the synthesis of cardiolipin by transferring a phosphatidyl group from a second CDP-diacylglycerol to PG. It requires a divalent metal cation cofactor.

## Reactions among these elements
1. Dihydroxyacetone phosphate + NADH => Glycerol 3-phosphate + NAD; catalyst: Glycerol-3-phosphate dehydrogenase [NAD(+)], cytoplasmic (GPD1)
2. Octanoyl-CoA + Glycerol 3-phosphate => Coenzyme A + LysoPA(8:0/0:0); catalyst: Glycerol-3-phosphate acyltransferase (GPAM)
3. LysoPA(8:0/0:0) + Heptadecanoyl-CoA => Coenzyme A + PA(8:0/17:0); catalyst: 1-Acyl-sn-glycerol-3-phosphate acyltransferase epsilon

## Proteins
Glycerol-3-phosphate dehydrogenase [NAD(+)], cytoplasmic (GPD1, P21695); 1-Acyl-sn-glycerol-3-phosphate acyltransferase epsilon (AGPAT5, Q9NUQ2); Phosphatidate cytidylyltransferase 2 (CDS2, O95674); CDP-diacylglycerol--glycerol-3-phosphate 3-phosphatidyltransferase, mitochondrial (PGS1, Q32NB8); Phosphatidylglycerophosphatase and protein-tyrosine phosphatase 1 (PTPMT1, Q8WUK0); Cardiolipin synthase (CRLS1, Q9UJA2); Glycerol-3-phosphate acyltransferase

## Genes in the diagram
GPAM

## Metabolites
CDP-DG(a-17:0/a-21:0); Coenzyme A; Cytidine monophosphate; Cytidine triphosphate; Dihydroxyacetone phosphate; Glycerol 3-phosphate; Heptadecanoyl-CoA; Hydrogen Ion; LysoPA(8:0/0:0); NAD; NADH; Octanoyl-CoA; PA(8:0/17:0); PG(16:0/16:0); Phosphate; Pyrophosphate; Water

## References
PMID 16678169, PMID 21173190, PMID 22409430, PMID 18238778, PMID 16460752, PMID 24549054, PMID 7772607, PMID 14702039, PMID 17974005